A KEGG organism pathway
Organism: Coniophora puteana (Eukaryotes > Fungi > Basidiomycetes > Agaricomycetes) (part 8 of 9)
Derived from the reference map by orthology, which does not show that the pathway is active here.

Further reactions
  Maltodextrin <=> Maltose. Maltodextrin + H2O <=> Maltose (R11262, EC 3.2.1.1). Catalysed by alpha-amylase: CONPUDRAFT_100181, CONPUDRAFT_44970.
  Maltose <=> D-Glucose. Maltose + H2O <=> 2 D-Glucose (R00028, EC 3.2.1.20). Catalysed by alpha-glucosidase: CONPUDRAFT_112246, CONPUDRAFT_122756, CONPUDRAFT_131236, CONPUDRAFT_159844, CONPUDRAFT_169078, CONPUDRAFT_169093, CONPUDRAFT_65093.
  Tetrahydrobiopterin <=> 7,8-Dihydrobiopterin. Tetrahydrobiopterin + NADP+ <=> 7,8-Dihydrobiopterin + NADPH + H+ (R11765, EC 1.5.1.3). Catalysed by dihydrofolate reductase: CONPUDRAFT_95552.
  Naringenin <=> Naringenin 7-O-beta-D-glucoside. Naringenin 7-O-beta-D-glucoside + H2O <=> Naringenin + beta-D-Glucose (R13081, EC 3.2.1.21). Catalysed by beta-glucosidase: CONPUDRAFT_102381, CONPUDRAFT_112748, CONPUDRAFT_118836, CONPUDRAFT_135086, CONPUDRAFT_138296, CONPUDRAFT_50078, CONPUDRAFT_89700.
  Tyramine <=> 4-Hydroxyphenylacetaldehyde. Tyramine + H2O + Oxygen <=> 4-Hydroxyphenylacetaldehyde + Ammonia + Hydrogen peroxide (R02382, EC 1.4.3.21). Catalysed by primary-amine oxidase: CONPUDRAFT_130739, CONPUDRAFT_46458.
  Very-long-chain acyl-CoA <=> Very-long-chain trans-2,3-dehydroacyl-CoA. Very-long-chain acyl-CoA + NADP+ <=> Very-long-chain trans-2,3-dehydroacyl-CoA + NADPH + H+ (R10828, EC 1.3.1.93). Catalysed by very-long-chain enoyl-CoA reductase: CONPUDRAFT_99121.
  1,3-Diaminopropane <=> 3-Aminopropanal. 1,3-Diaminopropane + Oxygen + H2O <=> 3-Aminopropanal + Ammonia + Hydrogen peroxide (R03139, EC 1.4.3.21). Catalysed by primary-amine oxidase: CONPUDRAFT_130739, CONPUDRAFT_46458.
  (S)-4-Hydroxymandelonitrile <=> Dhurrin. Dhurrin + H2O <=> (S)-4-Hydroxymandelonitrile + beta-D-Glucose (R10035, EC 3.2.1.21). Catalysed by beta-glucosidase: CONPUDRAFT_137839; beta-glucosidase: CONPUDRAFT_102381, CONPUDRAFT_112748, CONPUDRAFT_118836, CONPUDRAFT_135086, CONPUDRAFT_138296, CONPUDRAFT_50078, CONPUDRAFT_89700.
  Sphinganine <=> Sphinganine 1-phosphate. ATP + Sphinganine <=> ADP + Sphinganine 1-phosphate (R02976, EC 2.7.1.91). Catalysed by sphingosine kinase: CONPUDRAFT_79840.
  Sphinganine 1-phosphate <=> Ethanolamine phosphate. Sphinganine 1-phosphate <=> Ethanolamine phosphate + Hexadecanal (R02464, EC 4.1.2.27). Catalysed by sphinganine-1-phosphate aldolase: CONPUDRAFT_81389.
  Sphinganine <=> Dihydroceramide. Dihydroceramide + H2O <=> Fatty acid + Sphinganine (R06518, EC 3.5.1.23). Catalysed by neutral ceramidase: CONPUDRAFT_57561.
  Dihydroceramide <=> Phytoceramide. Dihydroceramide + 2 Ferrocytochrome b5 + Oxygen + 2 H+ <=> Phytoceramide + 2 Ferricytochrome b5 + H2O (R06526, EC 1.14.18.5). Catalysed by sphinganine C4-monooxygenase: CONPUDRAFT_83448.
  Sphinganine <=> Sphinganine 1-phosphate. Sphinganine 1-phosphate + H2O <=> Sphinganine + Orthophosphate (R06520, EC 3.1.3.4, 3.1.3.-). Catalysed by dihydrosphingosine 1-phosphate phosphatase: CONPUDRAFT_133096.
  Sphinganine <=> Phytosphingosine. Sphinganine + 2 Ferrocytochrome b5 + Oxygen + 2 H+ <=> Phytosphingosine + 2 Ferricytochrome b5 + H2O (R06525, EC 1.14.18.5). Catalysed by sphinganine C4-monooxygenase: CONPUDRAFT_83448.
  Phytosphingosine <=> Phytoceramide. C26-CoA + Phytosphingosine <=> CoA + Phytoceramide (R06527, EC 2.3.1.297). Catalysed by very-long-chain ceramide synthase: CONPUDRAFT_107673, CONPUDRAFT_122681, CONPUDRAFT_54054.
  Phytosphingosine <=> Phytoceramide. Phytoceramide + H2O <=> Fatty acid + Phytosphingosine (R06528, EC 3.5.1.23). Catalysed by neutral ceramidase: CONPUDRAFT_57561.
  N-Acylsphingosine <=> Sphingomyelin. Sphingomyelin + H2O <=> N-Acylsphingosine + Choline phosphate (R02541, EC 3.1.4.12). Catalysed by sphingomyelin phosphodiesterase: CONPUDRAFT_120751, CONPUDRAFT_137892, CONPUDRAFT_169582, CONPUDRAFT_79139; sphingomyelin phosphodiesterase 2: CONPUDRAFT_161581.
  S-(Hydroxymethyl)glutathione <=> S-Formylglutathione. S-(Hydroxymethyl)glutathione + NAD+ <=> S-Formylglutathione + NADH + H+ (R06983, EC 1.1.1.284). Catalysed by S-(hydroxymethyl)glutathione dehydrogenase / alcohol dehydrogenase: CONPUDRAFT_123551.
  S-Formylglutathione <=> Formate. S-Formylglutathione + H2O <=> Formate + Glutathione (R00527, EC 3.1.2.12). Catalysed by S-formylglutathione hydrolase: CONPUDRAFT_115704.
  Dopamine <=> 3,4-Dihydroxyphenylacetaldehyde. Dopamine + H2O + Oxygen <=> 3,4-Dihydroxyphenylacetaldehyde + Ammonia + Hydrogen peroxide (R04300, EC 1.4.3.21). Catalysed by primary-amine oxidase: CONPUDRAFT_130739, CONPUDRAFT_46458.
  5-Oxoproline <=> L-Glutamate. ATP + 5-Oxoproline + 2 H2O <=> ADP + Orthophosphate + L-Glutamate (R00251, EC 3.5.2.9). Catalysed by 5-oxoprolinase (ATP-hydrolysing): CONPUDRAFT_108930, CONPUDRAFT_156800.
  Propanoate <=> Propanoyl-CoA. ATP + Propanoate + CoA <=> AMP + Diphosphate + Propanoyl-CoA (R00925, EC 6.2.1.1). Catalysed by acetyl-CoA synthetase: CONPUDRAFT_57994.
  D-Tagatose 6-phosphate <=> D-Tagatose 1,6-bisphosphate. D-Tagatose 6-phosphate + ATP <=> D-Tagatose 1,6-bisphosphate + ADP (R03236, EC 2.7.1.11). Catalysed by 6-phosphofructokinase 1: CONPUDRAFT_49993.
  D-Tagatose 6-phosphate <=> D-Tagatose 1,6-bisphosphate. CTP + D-Tagatose 6-phosphate <=> CDP + D-Tagatose 1,6-bisphosphate (R03237, EC 2.7.1.11). Catalysed by 6-phosphofructokinase 1: CONPUDRAFT_49993.
  D-Tagatose 6-phosphate <=> D-Tagatose 1,6-bisphosphate. UTP + D-Tagatose 6-phosphate <=> UDP + D-Tagatose 1,6-bisphosphate (R03238, EC 2.7.1.11). Catalysed by 6-phosphofructokinase 1: CONPUDRAFT_49993.
  D-Tagatose 6-phosphate <=> D-Tagatose 1,6-bisphosphate. ITP + D-Tagatose 6-phosphate <=> IDP + D-Tagatose 1,6-bisphosphate (R03239, EC 2.7.1.11). Catalysed by 6-phosphofructokinase 1: CONPUDRAFT_49993.
  myo-Inositol 4-phosphate <=> myo-Inositol. myo-Inositol 4-phosphate + H2O <=> myo-Inositol + Orthophosphate (R01186, EC 3.1.3.25). Catalysed by myo-inositol-1(or 4)-monophosphatase: CONPUDRAFT_116411.
  D-myo-Inositol 1,4,5-trisphosphate <=> 1D-myo-Inositol 1,4,5,6-tetrakisphosphate. ATP + D-myo-Inositol 1,4,5-trisphosphate <=> ADP + 1D-myo-Inositol 1,4,5,6-tetrakisphosphate (R05800, EC 2.7.1.151). Catalysed by inositol-polyphosphate multikinase: CONPUDRAFT_150480.
  1D-myo-Inositol 1,4,5,6-tetrakisphosphate <=> 1D-myo-Inositol 1,3,4,5,6-pentakisphosphate. ATP + 1D-myo-Inositol 1,4,5,6-tetrakisphosphate <=> ADP + 1D-myo-Inositol 1,3,4,5,6-pentakisphosphate (R05801, EC 2.7.1.151). Catalysed by inositol-polyphosphate multikinase: CONPUDRAFT_150480.
  Glycerone <=> Glycerol. Glycerol + NADP+ <=> Glycerone + NADPH + H+ (R01039, EC 1.1.1.156). Catalysed by glycerol 2-dehydrogenase (NADP+): CONPUDRAFT_121534, CONPUDRAFT_138574, CONPUDRAFT_169117, CONPUDRAFT_49973, CONPUDRAFT_60371.
  4-Aminobutyraldehyde <=> 4-Aminobutanoate. 4-Aminobutyraldehyde + NADP+ + H2O <=> 4-Aminobutanoate + NADPH + H+ (R01986, EC 1.2.1.3). Catalysed by aldehyde dehydrogenase (NAD+): CONPUDRAFT_112026, CONPUDRAFT_130377, CONPUDRAFT_61169, CONPUDRAFT_67148, CONPUDRAFT_81879, CONPUDRAFT_83133, CONPUDRAFT_83137, CONPUDRAFT_84755, CONPUDRAFT_85182, CONPUDRAFT_85744; aldehyde dehydrogenase family 7 member A1: CONPUDRAFT_106150.
  4-Aminobutyraldehyde <=> 4-Aminobutanoate. 4-Aminobutyraldehyde + NAD+ + H2O <=> 4-Aminobutanoate + NADH + H+ (R02549, EC 1.2.1.3). Catalysed by aldehyde dehydrogenase (NAD+): CONPUDRAFT_112026, CONPUDRAFT_130377, CONPUDRAFT_61169, CONPUDRAFT_67148, CONPUDRAFT_81879, CONPUDRAFT_83133, CONPUDRAFT_83137, CONPUDRAFT_84755, CONPUDRAFT_85182, CONPUDRAFT_85744; aldehyde dehydrogenase family 7 member A1: CONPUDRAFT_106150.
  N-Methylputrescine <=> 1-Methylpyrrolinium. N-Methylputrescine + Oxygen + H+ <=> 1-Methylpyrrolinium + Hydrogen peroxide + Ammonia (R04027, EC 1.4.3.21). Catalysed by primary-amine oxidase: CONPUDRAFT_130739, CONPUDRAFT_46458.
  Spermidine <=> 1,3-Diaminopropane + 4-Aminobutyraldehyde. Spermidine + Oxygen + H2O <=> 1,3-Diaminopropane + 4-Aminobutyraldehyde + Hydrogen peroxide (R01914, EC 1.5.3.14). Catalysed by polyamine oxidase: CONPUDRAFT_84646.
  5-Hydroxy-L-tryptophan <=> 5-Hydroxyindolepyruvate. 5-Hydroxy-L-tryptophan + 2-Oxoglutarate <=> 5-Hydroxyindolepyruvate + L-Glutamate (R02700, EC 2.6.1.27). Catalysed by tryptophan aminotransferase: CONPUDRAFT_100638, CONPUDRAFT_142726, CONPUDRAFT_151445.
  5-Hydroxy-L-tryptophan <=> 5-Hydroxy-N-formylkynurenine. 5-Hydroxy-L-tryptophan + Oxygen <=> 5-Hydroxy-N-formylkynurenine (R02702, EC 1.13.11.52). Catalysed by indoleamine 2,3-dioxygenase: CONPUDRAFT_135908, CONPUDRAFT_135912, CONPUDRAFT_48837.
  3,4-Dihydroxymandelaldehyde <=> 3,4-Dihydroxyphenylethyleneglycol. 3,4-Dihydroxyphenylethyleneglycol + NAD+ <=> 3,4-Dihydroxymandelaldehyde + NADH + H+ (R04880, EC 1.1.1.1). Catalysed by S-(hydroxymethyl)glutathione dehydrogenase / alcohol dehydrogenase: CONPUDRAFT_123551; alcohol dehydrogenase, propanol-preferring: CONPUDRAFT_150620, CONPUDRAFT_48270, CONPUDRAFT_60873, CONPUDRAFT_99033, CONPUDRAFT_99035.
  Creatinine <=> N-Methylhydantoin. Creatinine + H2O <=> N-Methylhydantoin + Ammonia (R02922, EC 3.5.4.21). Catalysed by cytosine/creatinine deaminase: CONPUDRAFT_131288.
  L-Glutamate 5-semialdehyde <=> L-Glutamate. L-Glutamate 5-semialdehyde + NAD+ + H2O <=> L-Glutamate + NADH + H+ (R00245, EC 1.2.1.88). Catalysed by 1-pyrroline-5-carboxylate dehydrogenase: CONPUDRAFT_84843.
  3'-Phosphoadenylyl sulfate <=> Adenylyl sulfate. 3'-Phosphoadenylyl sulfate + H2O <=> Adenylyl sulfate + Orthophosphate (R00508, EC 3.1.3.7). Catalysed by 3'(2'), 5'-bisphosphate nucleotidase: CONPUDRAFT_84050.
  Arabinan <=> L-Arabinose. Arabinan + H2O <=> Arabinan + L-Arabinose (R01762, EC 3.2.1.55). Catalysed by alpha-L-arabinofuranosidase: CONPUDRAFT_140899, CONPUDRAFT_168605, CONPUDRAFT_68841.
  Raffinose <=> Sucrose. Raffinose + H2O <=> D-Galactose + Sucrose (R01103, EC 3.2.1.22). Catalysed by alpha-galactosidase: CONPUDRAFT_138841, CONPUDRAFT_138842, CONPUDRAFT_156641.
  Melibiose <=> D-Glucose. Melibiose + H2O <=> D-Galactose + D-Glucose (R01101, EC 3.2.1.22). Catalysed by alpha-galactosidase: CONPUDRAFT_138841, CONPUDRAFT_138842, CONPUDRAFT_156641.
  D-Gal alpha 1->6D-Gal alpha 1->6D-Glucose <=> D-Galactose. D-Gal alpha 1->6D-Gal alpha 1->6D-Glucose + H2O <=> D-Galactose + Melibiose (R05549, EC 3.2.1.22). Catalysed by alpha-galactosidase: CONPUDRAFT_138841, CONPUDRAFT_138842, CONPUDRAFT_156641.
  Raffinose <=> Stachyose. Stachyose + H2O <=> Raffinose + D-Galactose (R03634, EC 3.2.1.22). Catalysed by alpha-galactosidase: CONPUDRAFT_138841, CONPUDRAFT_138842, CONPUDRAFT_156641.
  1-Alkyl-2-acylglycerol <=> 1-Alkyl-2-acylglycerophosphoethanolamine. CDP-ethanolamine + 1-Alkyl-2-acylglycerol <=> CMP + 1-Alkyl-2-acylglycerophosphoethanolamine (R06364, EC 2.7.8.1). Catalysed by ethanolaminephosphotransferase: CONPUDRAFT_96775.
  sn-Glycerol 3-phosphate <=> Glycerol. ATP + Glycerol <=> ADP + sn-Glycerol 3-phosphate (R00847, EC 2.7.1.30). Catalysed by glycerol kinase: CONPUDRAFT_126912.
  sn-Glycerol 3-phosphate <=> Glycerone phosphate. sn-Glycerol 3-phosphate + FAD <=> Glycerone phosphate + FADH2 (R00848, EC 1.1.5.3). Catalysed by glycerol-3-phosphate dehydrogenase: CONPUDRAFT_82216.
  2-Acetyl-1-alkyl-sn-glycero-3-phosphocholine <=> 1-Organyl-2-lyso-sn-glycero-3-phosphocholine. Acetyl-CoA + 1-Organyl-2-lyso-sn-glycero-3-phosphocholine <=> CoA + 2-Acetyl-1-alkyl-sn-glycero-3-phosphocholine (R03437, EC 2.3.1.67). Catalysed by lysophospholipid acyltransferase: CONPUDRAFT_103058.
  2-Acetyl-1-alkyl-sn-glycero-3-phosphocholine <=> 1-Organyl-2-lyso-sn-glycero-3-phosphocholine. 2-Acetyl-1-alkyl-sn-glycero-3-phosphocholine + H2O <=> 1-Organyl-2-lyso-sn-glycero-3-phosphocholine + Acetate (R04452, EC 3.1.1.47). Catalysed by platelet-activating factor acetylhydrolase: CONPUDRAFT_103384, CONPUDRAFT_140472; platelet-activating factor acetylhydrolase IB subunit alpha: CONPUDRAFT_48788.
  1,2-Diacyl-sn-glycerol <=> Triacylglycerol. Phospholipid + 1,2-Diacyl-sn-glycerol <=> Lysophospholipid + Triacylglycerol (R05333, EC 2.3.1.158). Catalysed by phospholipid:diacylglycerol acyltransferase: CONPUDRAFT_57356.
  1,2-Diacyl-sn-glycerol <=> Phosphatidate. CTP + 1,2-Diacyl-sn-glycerol <=> CDP + Phosphatidate (R09944, EC 2.7.1.174). Catalysed by diacylglycerol kinase (CTP): CONPUDRAFT_86032.
  N-Acetyl-D-glucosamine 6-phosphate <=> D-Glucosamine 6-phosphate. N-Acetyl-D-glucosamine 6-phosphate + H2O <=> D-Glucosamine 6-phosphate + Acetate (R02059, EC 3.5.1.25). Catalysed by N-acetylglucosamine-6-phosphate deacetylase: CONPUDRAFT_165909.
  cis-4-Hydroxy-D-proline <=> 1-Pyrroline-4-hydroxy-2-carboxylate. cis-4-Hydroxy-D-proline + Oxygen <=> 1-Pyrroline-4-hydroxy-2-carboxylate + Hydrogen peroxide (R04221, EC 1.4.3.3). Catalysed by D-amino-acid oxidase: CONPUDRAFT_109547, CONPUDRAFT_115900, CONPUDRAFT_129240.
  3-(Methylthio)propanoate <=> 1,2-Dihydroxy-5-(methylthio)pent-1-en-3-one. 1,2-Dihydroxy-5-(methylthio)pent-1-en-3-one + Oxygen <=> 3-(Methylthio)propanoate + Formate + CO (R07363, EC 1.13.11.53). Catalysed by 1,2-dihydroxy-3-keto-5-methylthiopentene dioxygenase: CONPUDRAFT_110087, CONPUDRAFT_139338.
  Ethylene oxide <=> Ethylene glycol. Ethylene oxide + H2O <=> Ethylene glycol (R05842, EC 3.3.2.10). Catalysed by soluble epoxide hydrolase / lipid-phosphate phosphatase: CONPUDRAFT_122227, CONPUDRAFT_93019.
  Methanol <=> Formaldehyde. Methanol + Oxygen <=> Formaldehyde + Hydrogen peroxide (R00608, EC 1.1.3.13). Catalysed by alcohol oxidase: CONPUDRAFT_110608, CONPUDRAFT_127178, CONPUDRAFT_130356, CONPUDRAFT_52372, CONPUDRAFT_67656.
  Phytic acid <=> 1-Diphosinositol pentakisphosphate. ATP + Phytic acid <=> ADP + 1-Diphosinositol pentakisphosphate (R05799, EC 2.7.4.24). Catalysed by inositol-hexakisphosphate/diphosphoinositol-pentakisphosphate 1-kinase: CONPUDRAFT_110890.
  1-Diphosinositol pentakisphosphate <=> 1D-myo-Inositol 1,5-bis(diphosphate) 2,3,4,6-tetrakisphosphate. ATP + 1-Diphosinositol pentakisphosphate <=> ADP + 1D-myo-Inositol 1,5-bis(diphosphate) 2,3,4,6-tetrakisphosphate (R10548, EC 2.7.4.21). Catalysed by inositol-hexakisphosphate 5-kinase: CONPUDRAFT_165111.
  Phytic acid <=> 5-PP-InsP5. ATP + Phytic acid <=> ADP + 5-PP-InsP5 (R09087, EC 2.7.4.21). Catalysed by inositol-hexakisphosphate 5-kinase: CONPUDRAFT_165111.
  5-PP-InsP5 <=> 1D-myo-Inositol 1,5-bis(diphosphate) 2,3,4,6-tetrakisphosphate. ATP + 5-PP-InsP5 <=> ADP + 1D-myo-Inositol 1,5-bis(diphosphate) 2,3,4,6-tetrakisphosphate (R08964, EC 2.7.4.24). Catalysed by inositol-hexakisphosphate/diphosphoinositol-pentakisphosphate 1-kinase: CONPUDRAFT_110890.
  Lactosylceramide <=> Globotriaosylceramide. H2O + Globotriaosylceramide <=> D-Galactose + Lactosylceramide (R05961, EC 3.2.1.22). Catalysed by alpha-galactosidase: CONPUDRAFT_138841, CONPUDRAFT_138842, CONPUDRAFT_156641.
  Globotriaosylceramide <=> Globoside. H2O + Globoside <=> N-Acetyl-D-galactosamine + Globotriaosylceramide (R05963, EC 3.2.1.52). Catalysed by hexosaminidase: CONPUDRAFT_124607, CONPUDRAFT_154030, CONPUDRAFT_167936, CONPUDRAFT_56458.
  GM3 <=> GM2. GM2 + H2O <=> GM3 + N-Acetyl-D-galactosamine (R06004, EC 3.2.1.52). Catalysed by hexosaminidase: CONPUDRAFT_124607, CONPUDRAFT_154030, CONPUDRAFT_167936, CONPUDRAFT_56458.
  Pectate <=> D-Galacturonate. Pectate + H2O <=> D-Galacturonate + Pectate (R01982, EC 3.2.1.15, 3.2.1.67). Catalysed by polygalacturonase: CONPUDRAFT_125484, CONPUDRAFT_157194, CONPUDRAFT_157198, CONPUDRAFT_75768; galacturan 1,4-alpha-galacturonidase: CONPUDRAFT_133182, CONPUDRAFT_150599, CONPUDRAFT_154318, CONPUDRAFT_160208, CONPUDRAFT_161965, CONPUDRAFT_180594, CONPUDRAFT_180601.
  Phosphatidylethanolamine <=> Phosphatidate. Phosphatidylethanolamine + H2O <=> Ethanolamine + Phosphatidate (R02051, EC 3.1.4.4). Catalysed by phospholipase D1/2: CONPUDRAFT_123707, CONPUDRAFT_85938.
  Phosphatidylethanolamine <=> Phosphatidylserine. Phosphatidylethanolamine + L-Serine <=> Phosphatidylserine + Ethanolamine (R07376, EC 2.7.8.29). Catalysed by phosphatidylserine synthase 2: CONPUDRAFT_85797.
  CDP-diacylglycerol <=> Phosphatidylglycerophosphate. CDP-diacylglycerol + sn-Glycerol 3-phosphate <=> CMP + Phosphatidylglycerophosphate (R01801, EC 2.7.8.5). Catalysed by CDP-diacylglycerol---glycerol-3-phosphate 3-phosphatidyltransferase: CONPUDRAFT_116933.
  Phosphatidylglycerophosphate <=> Phosphatidylglycerol. Phosphatidylglycerophosphate + H2O <=> Phosphatidylglycerol + Orthophosphate (R02029, EC 3.1.3.27). Catalysed by phosphatidylglycerophosphatase: CONPUDRAFT_56978.
  CDP-diacylglycerol + Phosphatidylglycerol <=> Cardiolipin. Phosphatidylglycerol + CDP-diacylglycerol <=> Cardiolipin + CMP (R02030, EC 2.7.8.41). Catalysed by cardiolipin synthase (CMP-forming): CONPUDRAFT_132023.
  D-Glucose 6-phosphate <=> D-Glucose. ATP + D-Glucose <=> ADP + D-Glucose 6-phosphate (R00299, EC 2.7.1.1). Catalysed by hexokinase: CONPUDRAFT_123456, CONPUDRAFT_82993, CONPUDRAFT_99077.
  D-Glucose 6-phosphate <=> D-Fructose 6-phosphate (R00771, EC 5.3.1.9). Catalysed by glucose-6-phosphate isomerase: CONPUDRAFT_84514.
  D-Glucose 6-phosphate <=> 1D-myo-Inositol 3-phosphate (R07324, EC 5.5.1.4). Catalysed by myo-inositol-1-phosphate synthase: CONPUDRAFT_124936.
  D-Ornithine <=> 5-Amino-2-oxopentanoic acid. D-Ornithine + H2O + Oxygen <=> 5-Amino-2-oxopentanoic acid + Ammonia + Hydrogen peroxide (R02457, EC 1.4.3.3). Catalysed by D-amino-acid oxidase: CONPUDRAFT_109547, CONPUDRAFT_115900, CONPUDRAFT_129240.
  D-Ornithine <=> D-Arginine. D-Arginine + H2O <=> D-Ornithine + Urea (R02458, EC 3.5.3.10). Catalysed by guanidinobutyrase / D-arginase: CONPUDRAFT_115801, CONPUDRAFT_93465, CONPUDRAFT_95965.
  Lactosylceramide sulfate <=> Gangliotriaosylceramide-II3 sulfate. Gangliotriaosylceramide-II3 sulfate + H2O <=> Lactosylceramide sulfate + N-Acetyl-D-galactosamine (R12963, EC 3.2.1.52). Catalysed by hexosaminidase: CONPUDRAFT_124607, CONPUDRAFT_154030, CONPUDRAFT_167936, CONPUDRAFT_56458.
  Glutathione <=> Cys-Gly. Glutathione + H2O <=> Cys-Gly + L-Glutamate (R00494, EC 3.4.19.13). Catalysed by gamma-glutamyltranspeptidase / glutathione hydrolase: CONPUDRAFT_95727; gamma-glutamyltranspeptidase / glutathione hydrolase / leukotriene-C4 hydrolase: CONPUDRAFT_89021.
  Cys-Gly <=> Glycine + L-Cysteine. Cys-Gly + H2O <=> L-Cysteine + Glycine (R00899, EC 3.4.11.1, 3.4.13.-). Catalysed by cytosol aminopeptidase: CONPUDRAFT_116657; Cys-Gly metallodipeptidase DUG1: CONPUDRAFT_83224.
  Glutathione <=> (5-L-Glutamyl)-L-amino acid. Glutathione + L-Amino acid <=> Cys-Gly + (5-L-Glutamyl)-L-amino acid (R01262, EC 2.3.2.2). Catalysed by gamma-glutamyltranspeptidase / glutathione hydrolase: CONPUDRAFT_95727; gamma-glutamyltranspeptidase / glutathione hydrolase / leukotriene-C4 hydrolase: CONPUDRAFT_89021.
  Glutathione <=> R-S-Glutathione. RX + Glutathione <=> Halide + R-S-Glutathione (R03522, EC 2.5.1.18). Catalysed by glutathione S-transferase: CONPUDRAFT_102355, CONPUDRAFT_105734, CONPUDRAFT_109649, CONPUDRAFT_115753, CONPUDRAFT_118896, CONPUDRAFT_120527, CONPUDRAFT_120573, CONPUDRAFT_120606, CONPUDRAFT_125518, CONPUDRAFT_126566, CONPUDRAFT_128565, CONPUDRAFT_129522, CONPUDRAFT_129659, CONPUDRAFT_131628, CONPUDRAFT_131651, CONPUDRAFT_131656, CONPUDRAFT_132404, CONPUDRAFT_135474, CONPUDRAFT_138172, CONPUDRAFT_144528, CONPUDRAFT_147088, CONPUDRAFT_157645, CONPUDRAFT_158863, CONPUDRAFT_158871, CONPUDRAFT_159576, CONPUDRAFT_160453, CONPUDRAFT_168241, CONPUDRAFT_169277, CONPUDRAFT_34049, CONPUDRAFT_56766, CONPUDRAFT_56804, CONPUDRAFT_56866, CONPUDRAFT_57020, CONPUDRAFT_62343, CONPUDRAFT_65917, CONPUDRAFT_66320, CONPUDRAFT_72139, CONPUDRAFT_77706, CONPUDRAFT_81866, CONPUDRAFT_82055, CONPUDRAFT_82703, CONPUDRAFT_84229, CONPUDRAFT_84487, CONPUDRAFT_85887, CONPUDRAFT_89406, CONPUDRAFT_94078.
  R-S-Glutathione <=> R-S-Cysteinylglycine. R-S-Glutathione + H2O <=> R-S-Cysteinylglycine + L-Glutamate (R03916, EC 2.3.2.2). Catalysed by gamma-glutamyltranspeptidase / glutathione hydrolase: CONPUDRAFT_95727; gamma-glutamyltranspeptidase / glutathione hydrolase / leukotriene-C4 hydrolase: CONPUDRAFT_89021.
  R-S-Cysteinylglycine <=> S-Substituted L-cysteine. R-S-Cysteinylglycine + H2O <=> S-Substituted L-cysteine + Glycine (R04951, EC 3.4.11.1, 3.4.13.-). Catalysed by cytosol aminopeptidase: CONPUDRAFT_116657; Cys-Gly metallodipeptidase DUG1: CONPUDRAFT_83224.
  Glutathione disulfide <=> Glutathione. 2 Glutathione + NADP+ <=> Glutathione disulfide + NADPH + H+ (R00115, EC 1.8.1.7). Catalysed by glutathione reductase (NADPH): CONPUDRAFT_98576.
  Glutathione <=> 5-Oxoproline + Cys-Gly. Glutathione <=> Cys-Gly + 5-Oxoproline (R11861, EC 4.3.2.7). Catalysed by glutathione-specific gamma-glutamylcyclotransferase: CONPUDRAFT_129018, CONPUDRAFT_133688.
  Glutathione disulfide <=> Glutathione. 2 Glutathione + ROOH <=> Glutathione disulfide + H2O + ROH (R12578, EC 1.11.1.27). Catalysed by glutaredoxin/glutathione-dependent peroxiredoxin: CONPUDRAFT_81880.
  Dolichyl diphosphate <=> Dolichyl phosphate. Dolichyl diphosphate + H2O <=> Dolichyl phosphate + Orthophosphate (R01004, EC 3.6.1.43). Catalysed by dolichyldiphosphatase: CONPUDRAFT_131987.
  Nitroalkane <=> Nitrite. Ethylnitronate + Oxygen + Reduced FMN <=> Acetaldehyde + Nitrite + FMN + H2O (R00025, EC 1.13.12.16). Catalysed by nitronate monooxygenase: CONPUDRAFT_138341.
  Peptide <=> L-Proline. Peptide + H2O <=> L-Proline + Peptide (R00135, EC 3.4.11.5). Catalysed by proline iminopeptidase: CONPUDRAFT_80482; cytosol aminopeptidase: CONPUDRAFT_116657.
  Pyridoxal <=> Pyridoxal phosphate. Pyridoxal phosphate + H2O <=> Pyridoxal + Orthophosphate (R00173, EC 3.1.3.74). Catalysed by pyridoxal phosphate phosphatase PHOSPHO2: CONPUDRAFT_52882.
  4-Hydroxy-2-oxoglutarate <=> Glyoxylate. 4-Hydroxy-2-oxoglutarate <=> Pyruvate + Glyoxylate (R00470, EC 4.1.3.16). Catalysed by 4-hydroxy-2-oxoglutarate aldolase: CONPUDRAFT_129595, CONPUDRAFT_51541.
  L-Asparagine <=> L-Aspartate. L-Asparagine + H2O <=> L-Aspartate + Ammonia (R00485, EC 3.5.1.1). Catalysed by L-asparaginase / beta-aspartyl-peptidase: CONPUDRAFT_100991.
  Formamide <=> Ammonia. Formamide + H2O <=> Formate + Ammonia (R00524, EC 3.5.1.49). Catalysed by formamidase: CONPUDRAFT_119211.
  L-Asparagine <=> L-Aspartate. ATP + L-Aspartate + L-Glutamine + H2O <=> AMP + Diphosphate + L-Asparagine + L-Glutamate (R00578, EC 6.3.5.4). Catalysed by asparagine synthase (glutamine-hydrolysing): CONPUDRAFT_134856.
  ITP <=> IDP. ITP + H2O <=> IDP + Orthophosphate (R00719, EC 3.6.1.5). Catalysed by Golgi apyrase: CONPUDRAFT_162097.
  IDP <=> IMP. IDP + H2O <=> IMP + Orthophosphate (R00961, EC 3.6.1.5). Catalysed by Golgi apyrase: CONPUDRAFT_162097.
  ITP <=> IMP. ITP + H2O <=> IMP + Diphosphate (R00720, EC 3.6.1.66). Catalysed by XTP/dITP diphosphohydrolase: CONPUDRAFT_84900.
  ITP <=> IDP. ATP + IDP <=> ADP + ITP (R00722, EC 2.7.4.6). Catalysed by nucleoside-diphosphate kinase: CONPUDRAFT_117975.
  Ethanol <=> Acetaldehyde. Ethanol + NAD+ <=> Acetaldehyde + NADH + H+ (R00754, EC 1.1.1.1). Catalysed by S-(hydroxymethyl)glutathione dehydrogenase / alcohol dehydrogenase: CONPUDRAFT_123551; alcohol dehydrogenase, propanol-preferring: CONPUDRAFT_150620, CONPUDRAFT_48270, CONPUDRAFT_60873, CONPUDRAFT_99033, CONPUDRAFT_99035.
  2-(alpha-Hydroxyethyl)thiamine diphosphate <=> Acetaldehyde. Acetaldehyde + Thiamin diphosphate <=> 2-(alpha-Hydroxyethyl)thiamine diphosphate (R00755, EC 4.1.1.1). Catalysed by pyruvate decarboxylase: CONPUDRAFT_82330.
  D-Sorbitol <=> D-Fructose. D-Sorbitol + NAD+ <=> D-Fructose + NADH + H+ (R00875, EC 1.1.1.14). Catalysed by L-iditol 2-dehydrogenase: CONPUDRAFT_128101.
  Dolichyl phosphate D-mannose <=> GDP-mannose + Dolichyl phosphate. GDP-mannose + Dolichyl phosphate <=> GDP + Dolichyl phosphate D-mannose (R01009, EC 2.4.1.83). Catalysed by dolichol-phosphate mannosyltransferase: CONPUDRAFT_114447; dolichol-phosphate mannosyltransferase subunit 3: CONPUDRAFT_93342.
  ADP-ribose <=> D-Ribose 5-phosphate. ADP-ribose + H2O <=> AMP + D-Ribose 5-phosphate (R01054, EC 3.6.1.13, 3.6.1.-). Catalysed by ADP-ribose diphosphatase: CONPUDRAFT_87784.
  Nicotinamide-beta-riboside <=> Nicotinamide. Nicotinamide-beta-riboside + H2O <=> Nicotinamide + D-Ribose (R01273, EC 3.2.2.3). Catalysed by uridine nucleosidase: CONPUDRAFT_64848.
  2-Oxosuccinamate <=> Oxaloacetate. 2-Oxosuccinamate + H2O <=> Oxaloacetate + Ammonia (R00348, EC 3.5.1.3). Catalysed by omega-amidase: CONPUDRAFT_79944.
  5-Methylcytosine <=> Thymine. 5-Methylcytosine + H2O <=> Thymine + Ammonia (R01411, EC 3.5.4.1). Catalysed by cytosine/creatinine deaminase: CONPUDRAFT_131288.
  1,4-beta-D-Xylan <=> D-Xylose. D-Xylose + 1,4-beta-D-Xylan <=> 1,4-beta-D-Xylan + H2O (R01433, EC 3.2.1.37). Catalysed by xylan 1,4-beta-xylosidase: CONPUDRAFT_125773, CONPUDRAFT_80240.
  D-Arabinono-1,4-lactone <=> D-Arabinose. D-Arabinose + NAD+ <=> D-Arabinono-1,4-lactone + NADH + H+ (R01574, EC 1.1.1.116). Catalysed by D-arabinose 1-dehydrogenase: CONPUDRAFT_103667.
  D-Xylose <=> Xylitol. Xylitol + NADP+ <=> D-Xylose + NADPH + H+ (R01431, EC 1.1.1.307, 1.1.1.431). Catalysed by D-xylose reductase: CONPUDRAFT_96186.
  D-Xylose <=> Xylitol. Xylitol + NAD+ <=> D-Xylose + NADH + H+ (R09477, EC 1.1.1.307, 1.1.1.430). Catalysed by D-xylose reductase: CONPUDRAFT_96186.
  Deoxycytidine <=> dCMP. dCMP + H2O <=> Deoxycytidine + Orthophosphate (R01664, EC 3.1.3.5, 3.1.3.89). Catalysed by 5'-nucleotidase: CONPUDRAFT_118164, CONPUDRAFT_122310; 5'-deoxynucleotidase: CONPUDRAFT_107006.
  Pyridoxal <=> Pyridoxine. Pyridoxine + NADP+ <=> Pyridoxal + NADPH + H+ (R01708, EC 1.1.1.65). Catalysed by pyridoxine 4-dehydrogenase: CONPUDRAFT_109341, CONPUDRAFT_113559, CONPUDRAFT_117065, CONPUDRAFT_133216, CONPUDRAFT_170199, CONPUDRAFT_79718.
  Pyridoxal <=> Pyridoxamine. Pyridoxamine + H2O + Oxygen <=> Pyridoxal + Ammonia + Hydrogen peroxide (R01710, EC 1.4.3.5). Catalysed by pyridoxamine 5'-phosphate oxidase: CONPUDRAFT_79395.
  Pyridoxal <=> Pyridoxine. Pyridoxine + Oxygen <=> Pyridoxal + Hydrogen peroxide (R01711, EC 1.4.3.5). Catalysed by pyridoxamine 5'-phosphate oxidase: CONPUDRAFT_79395.
  (R)-S-Lactoylglutathione <=> (R)-Lactate. (R)-S-Lactoylglutathione + H2O <=> Glutathione + (R)-Lactate (R01736, EC 3.1.2.6). Catalysed by hydroxyacylglutathione hydrolase: CONPUDRAFT_80003.
  D-Glucosamine <=> D-Glucosamine 6-phosphate. ATP + D-Glucosamine <=> ADP + D-Glucosamine 6-phosphate (R01961, EC 2.7.1.1). Catalysed by hexokinase: CONPUDRAFT_123456, CONPUDRAFT_82993, CONPUDRAFT_99077.
  O-Acetyl-L-homoserine <=> L-Homocysteine. O-Acetyl-L-homoserine + Thiosulfate + Thioredoxin + H+ <=> L-Homocysteine + Sulfite + Thioredoxin disulfide + Acetate (R02026). Catalysed by cystathionine gamma-synthase: CONPUDRAFT_104658, CONPUDRAFT_117236, CONPUDRAFT_52967, CONPUDRAFT_83744.
  Imidazole-4-acetaldehyde <=> Imidazole-4-acetate. Imidazole-4-acetaldehyde + NAD+ + H2O <=> Imidazole-4-acetate + NADH + H+ (R04065, EC 1.2.1.3). Catalysed by aldehyde dehydrogenase (NAD+): CONPUDRAFT_112026, CONPUDRAFT_130377, CONPUDRAFT_61169, CONPUDRAFT_67148, CONPUDRAFT_81879, CONPUDRAFT_83133, CONPUDRAFT_83137, CONPUDRAFT_84755, CONPUDRAFT_85182, CONPUDRAFT_85744; aldehyde dehydrogenase family 7 member A1: CONPUDRAFT_106150.
  14,15-EET <=> 14,15-DHET. 14,15-EET + H2O <=> 14,15-DHET (R07108, EC 3.3.2.10). Catalysed by soluble epoxide hydrolase / lipid-phosphate phosphatase: CONPUDRAFT_122227, CONPUDRAFT_93019.
  11,12-EET <=> 11,12-DHET. 11,12-EET + H2O <=> 11,12-DHET (R07109, EC 3.3.2.10). Catalysed by soluble epoxide hydrolase / lipid-phosphate phosphatase: CONPUDRAFT_122227, CONPUDRAFT_93019.
  8,9-EET <=> 8,9-DHET. 8,9-EET + H2O <=> 8,9-DHET (R07110, EC 3.3.2.10). Catalysed by soluble epoxide hydrolase / lipid-phosphate phosphatase: CONPUDRAFT_122227, CONPUDRAFT_93019.
  5,6-EET <=> 5,6-DHET. 5,6-EET + H2O <=> 5,6-DHET (R07111, EC 3.3.2.10). Catalysed by soluble epoxide hydrolase / lipid-phosphate phosphatase: CONPUDRAFT_122227, CONPUDRAFT_93019.
  Nicotinamide-beta-riboside <=> Nicotinamide. Nicotinamide-beta-riboside + Orthophosphate <=> Nicotinamide + alpha-D-Ribose 1-phosphate (R02294, EC 2.4.2.1). Catalysed by purine-nucleoside phosphorylase: CONPUDRAFT_106332.
  Nicotinamide-beta-riboside <=> Nicotinamide D-ribonucleotide. Nicotinamide D-ribonucleotide + H2O <=> Nicotinamide-beta-riboside + Orthophosphate (R02323, EC 3.1.3.5, 3.1.3.-). Catalysed by 5'-nucleotidase: CONPUDRAFT_118164, CONPUDRAFT_122310; pyrimidine and pyridine-specific 5'-nucleotidase: CONPUDRAFT_65952.
  Nicotinamide D-ribonucleotide <=> NAD+. NAD+ + H2O <=> AMP + Nicotinamide D-ribonucleotide (R00103, EC 3.6.1.22). Catalysed by NAD+ diphosphatase: CONPUDRAFT_81396.
  Nicotinamide D-ribonucleotide <=> NAD+. ATP + Nicotinamide D-ribonucleotide <=> Diphosphate + NAD+ (R00137, EC 2.7.7.1, 2.7.7.18). Catalysed by nicotinamide mononucleotide adenylyltransferase: CONPUDRAFT_125134; nicotinamide-nucleotide adenylyltransferase: CONPUDRAFT_142640.
  Nicotinamide-beta-riboside <=> Nicotinamide D-ribonucleotide. ATP + Nicotinamide-beta-riboside <=> ADP + Nicotinamide D-ribonucleotide (R02324, EC 2.7.1.22). Catalysed by nicotinamide/nicotinate riboside kinase: CONPUDRAFT_163701.
  L-Rhamnofuranose <=> L-Rhamnono-1,4-lactone. L-Rhamnofuranose + NAD+ <=> L-Rhamnono-1,4-lactone + NADH + H+ (R03942, EC 1.1.1.173). Catalysed by L-rhamnose 1-dehydrogenase: CONPUDRAFT_86700.
  L-Rhamnonate <=> 2-Dehydro-3-deoxy-L-rhamnonate. L-Rhamnonate <=> 2-Dehydro-3-deoxy-L-rhamnonate + H2O (R03774, EC 4.2.1.90). Catalysed by L-rhamnonate dehydratase: CONPUDRAFT_132491.

The pathway described above: Metabolic pathways - Coniophora puteana
KEGG pathway cput01100
